Cysteine and methionine metabolism in Helicobacter pylori Rif1
Subsystem of Path2Models BMID000000142815, a genome-scale metabolic model of Helicobacter pylori Rif1. It holds 21 reactions and 16 genes.
The model assigns no subsystems; reactions are grouped by the KEGG pathway of their KEGG reaction, so a group may be only a fragment of its pathway. Arrows are two-way because the pipeline did not curate directions.

- ATP + L-aspartate(1-) <=> 4-phosphonato-L-aspartic acid(2-) + ADP in the intracellular. ATP:L-aspartate 4-phosphotransferase (EC 2.7.2.4), encoded by C695_06355.
- H(+) + 4-phosphonato-L-aspartic acid(2-) + NADPH <=> L-aspartate 4-semialdehyde + NADP(+) + phosphate in the intracellular. L-Aspartate-4-semialdehyde:NADP+ oxidoreductase (phosphorylating) (EC 1.2.1.11), encoded by C695_06160.
- H(+) + NADH(2-) + L-aspartate 4-semialdehyde <=> L-homoserine zwitterion + NAD(+) in the intracellular. L-Homoserine:NAD+ oxidoreductase (EC 1.1.1.3), encoded by C695_04220.
- H(+) + L-aspartate 4-semialdehyde + NADPH <=> L-homoserine zwitterion + NADP(+) in the intracellular. L-homoserine:NADP+ oxidoreductase (EC 1.1.1.3), encoded by C695_04220.
- adenine + 5-S-methyl-5-thio-alpha-D-ribofuranose <=> 5'-S-methyl-5'-thioadenosine + H2O in the intracellular. Methylthioadenosine methylthioribohydrolase (EC 3.2.2.16, 3.2.2.9), encoded by C695_00435.
- H(+) + spermidine(3+) + 5'-S-methyl-5'-thioadenosine <=> putrescine + S-adenosylmethioninaminium in the intracellular. S-adenosylmethioninamine:putrescine 3-aminopropyltransferase (EC 2.5.1.16), encoded by C695_04275.
- H(+) + 5'-S-methyl-5'-thioadenosine + spermine(4+) <=> spermidine(3+) + S-adenosylmethioninaminium in the intracellular. S-adenosylmethioninamine:spermidine 3-aminopropyltransferase (EC 2.5.1.16, 2.5.1.22), encoded by C695_04275.
- H2O + L-cystathionine dizwitterion <=> homocysteine zwitterion + NH4(+) + pyruvate in the intracellular. L-cystathionine L-homocysteine-lyase (deaminating; pyruvate-forming) (EC 4.4.1.8), encoded by C695_00520.
- homocysteine zwitterion + (S)-4,5-dihydroxypentane-2,3-dione <=> S-(5-deoxy-D-ribos-5-yl)-L-homocysteine zwitterion in the intracellular. S-(5-deoxy-D-ribos-5-yl)-L-homocysteine homocysteine-lyase [(4S)-4,5-dihydroxypentan-2,3-dione-forming] (EC 4.4.1.21), encoded by C695_00515.
- adenine + S-(5-deoxy-D-ribos-5-yl)-L-homocysteine zwitterion <=> S-adenosyl-L-homocysteine + H2O in the intracellular. S-Adenosyl-L-homocysteine homocysteinylribohydrolase (EC 3.2.2.9), encoded by C695_00435.
- H(+) + a DNA 5-methylcytosine + S-adenosyl-L-homocysteine <=> DNA-Cytosines + S-adenosyl-L-methionine in the intracellular. S-Adenosyl-L-methionine:DNA (cytosine-5-)-methyltransferase (EC 2.1.1.37), encoded by C695_00235 or C695_00255 or C695_02485 or C695_05790.
- H2O + ATP + L-methionine zwitterion <=> diphosphate(3-) + S-adenosyl-L-methionine + phosphate in the intracellular. ATP:L-methionine S-adenosyltransferase (EC 2.5.1.6), encoded by C695_00980.
- H2O + L-cystine zwitterion <=> NH4(+) + pyruvate + 3-disulfanyl-L-alanine zwitterion in the intracellular. L-Cystine L-Cysteine-lyase (deaminating) (EC 4.4.1.1, 4.4.1.8), encoded by C695_00520.
- H2O + L-cysteine zwitterion <=> H(+) + NH4(+) + pyruvate + hydrogen sulfide in the intracellular. L-Cysteine hydrogen-sulfide-lyase (deaminating; pyruvate-forming) (EC 4.1.99.1, 4.4.1.1, 4.4.1.8), encoded by C695_00520.
- acetate + L-cysteine zwitterion <=> O-acetyl-L-serine zwitterion + hydrogen sulfide in the intracellular. O3-acetyl-L-serine:hydrogen-sulfide 2-amino-2-carboxyethyltransferase (EC 2.5.1.47, 2.5.1.49, 2.5.1.65, 4.2.99.8), encoded by C695_00525.
- CoA + O-acetyl-L-serine zwitterion <=> acetyl-CoA(4-) + L-serine in the intracellular. acetyl-CoA:L-serine O-acetyltransferase (EC 2.3.1.30), encoded by C695_06275.
- 2-aminoacrylic acid + H2O <=> L-serine in the intracellular. L-Serine hydro-lyase (EC 4.3.1.17), encoded by C695_00650.
- 2-oxoglutarate + L-cysteate(1-) <=> 3-sulfonatopyruvate(2-) + L-glutamate in the intracellular. L-cysteate:2-oxoglutarate aminotransferase (EC 2.6.1.1), encoded by C695_03480.
- 2-oxoglutarate + 3-sulfino-L-alanine <=> 3-sulfinyl-pyruvate + L-glutamate in the intracellular. 3-sulfino-L-alanine:2-oxoglutarate aminotransferase (EC 2.6.1.-, 2.6.1.1), encoded by C695_03480.
- 2-oxoglutarate + L-cysteine zwitterion <=> 3-mercaptopyruvate + L-glutamate in the intracellular. L-Cysteine:2-oxoglutarate aminotransferase (EC 2.6.1.1, 2.6.1.3), encoded by C695_03480.
- 2-oxoglutarate + L-cysteine zwitterion <=> 3-mercaptopyruvate + glutamate(1-) in the intracellular. L-cysteine:2-oxoglutarate aminotransferase (EC 2.6.1.1), encoded by C695_03480.

Genes: C695_06355, C695_06160, C695_04220, C695_00435, C695_04275, C695_00520, C695_00980, C695_00235, C695_00255, C695_02485, C695_05790, C695_00515, C695_00525, C695_06275, C695_00650, C695_03480